AGORA2 Salmonella enterica subsp enterica serovar Newport str Henan 3: Nucleotide salvage pathway
Organism: Salmonella enterica subsp enterica serovar Newport str Henan 3
4 reactions and 6 genes.

1. Adenine Phosphoribosyltransferase, EC 2.4.2.7, 2.4.2.8
   Adenine + 5-Phospho-alpha-D-ribose 1-diphosphate => AMP + Diphosphate  (cytosol)
   Genes: WP_000127350.1 or G208_RS42800

2. Guanine Phosphoribosyltransferase, EC 2.4.2.22, 2.4.2.7, 2.4.2.8
   Guanine + 5-Phospho-alpha-D-ribose 1-diphosphate => GMP + Diphosphate  (cytosol)
   Genes: G208_RS34235 or G208_RS41985

3. Hypoxanthine Phosphoribosyltransferase (Hypoxanthine), EC 2.4.2.8
   Hypoxanthine + 5-Phospho-alpha-D-ribose 1-diphosphate => IMP + Diphosphate  (cytosol)
   Genes: G208_RS34235

4. uracil phosphoribosyltransferase, EC 2.4.2.9
   5-Phospho-alpha-D-ribose 1-diphosphate + uracil => Diphosphate + UMP  (cytosol)
   Genes: unknown gene and (WP_000706208.1 or G208_RS39330)

Genes: WP_000127350.1, G208_RS42800, G208_RS34235, G208_RS41985, WP_000706208.1, G208_RS39330